Nucleotide salvage pathway in Pseudomonas putida BIRD 1
Subsystem of AGORA2 Pseudomonas putida BIRD 1, a genome-scale metabolic model of Pseudomonas putida BIRD 1, version 2.01. It holds 4 reactions and 4 genes.
Reactions are grouped by the subsystem they have in other AGORA2 strains.

reaction | equation | compartment | EC | gene rule | PMID
Adenine Phosphoribosyltransferase | Adenine + 5-Phospho-alpha-D-ribose 1-diphosphate → AMP + Diphosphate | cytoplasm | 2.4.2.7, 2.4.2.8 | PPUBIRD1_RS08015 | -
Guanine Phosphoribosyltransferase | Guanine + 5-Phospho-alpha-D-ribose 1-diphosphate → GMP + Diphosphate | cytoplasm | 2.4.2.22, 2.4.2.7, 2.4.2.8 | PPUBIRD1_RS04040 | -
Hypoxanthine Phosphoribosyltransferase (Hypoxanthine) | Hypoxanthine + 5-Phospho-alpha-D-ribose 1-diphosphate → IMP + Diphosphate | cytoplasm | 2.4.2.8 | PPUBIRD1_RS04040 | -
uracil phosphoribosyltransferase | 5-Phospho-alpha-D-ribose 1-diphosphate + uracil → Diphosphate + UMP | cytoplasm | 2.4.2.9 | (PPUBIRD1_RS24180 or PPUBIRD1_RS04035) and PPUBIRD1_RS24180 | -

Genes: PPUBIRD1_RS08015, PPUBIRD1_RS04040, PPUBIRD1_RS24180, PPUBIRD1_RS04035